AGORA2 Escherichia coli EPEC C342 62: Tetrahydrobiopterin metabolism
Organism: Escherichia coli EPEC C342 62
3 reactions and 2 genes.

1. 6, 7-Dihydropteridine Reductase, EC 1.5.1.34
   6,7-dihydrobiopterin + H+ + NADH → NAD+ + 5,6,7,8-tetrahydrobiopterin  (cytosol)
   Genes: BE74_RS19865
   MetaNetX MNXR97436

2. GTP Cyclohydrolase I, EC 3.5.4.16
   GTP + H2O → 7,8-dihydroneopterin 3-triphosphate(4-) + Formate + H+  (cytosol)
   Genes: 766166.3.2695_1.peg
   Rhea 17476; KEGG R00424; MetaNetX MNXR100453

3. NADPH:6, 7-Dihydropteridine Oxidoreductase Ec:1.5.1.34
   6,7-dihydrobiopterin + H+ + NADPH → NADP+ + 5,6,7,8-tetrahydrobiopterin  (cytosol)
   Genes: BE74_RS19865
   MetaNetX MNXR105334